One subsystem of SRR9205872.asm1 (Gibbons-Lab/2021_microbiome_course_data), a genome-scale metabolic model of an organism or community that the file does not name: 5 reactions and 5 genes.
The model file names no subsystems; reactions are grouped by the subsystem or pathway that their identifiers have in BiGG, VMH, KEGG or MetaCyc, so a group may be only a fragment of its pathway.

1. CAt6
   Calcium [cytosol] + Sodium [extracellular space] <=> Calcium [extracellular space] + Sodium [cytosol]
   Genes: k141_1185_137

2. GALt2_3
   Beta D-Galactose [extracellular space] + H+ [extracellular space] => Beta D-Galactose [cytosol] + H+ [cytosol]

3. NAt6
   H+ [extracellular space] + Sodium [extracellular space] => H+ [cytosol] + Sodium [cytosol]
   Genes: k141_2009_106 or k141_952_6

4. D sorbitol transport in via proton symport
   H+ [extracellular space] + D-Sorbitol [extracellular space] => H+ [cytosol] + D-Sorbitol [cytosol]
   Genes: k141_982_117

5. Major Facilitator(MFS) TCDB:2.A.1.14.6
   Sodium [extracellular space] + Phosphate [extracellular space] => Sodium [cytosol] + Phosphate [cytosol]
   Genes: k141_1185_24

Subsystem: Secondary transporters